One subsystem of AGORA2 Bacillus thuringiensis serovar chinensis CT 43, a genome-scale metabolic model of Bacillus thuringiensis serovar chinensis CT 43, version 2.01: 9 reactions and 15 genes.

1. Acetoacetyl Coenzyme A:Acetate Coa-Transferase, EC 6.2.1.16
   Acetoacetate + ATP + CoA -> Acetoacetyl-CoA + AMP + Diphosphate  (cytosol)
   Genes: CT43_RS12640 and (CT43_RS17000 or CT43_RS05640 or CT43_RS18080 or CT43_RS04695 or CT43_RS22880 or CT43_RS13860)

2. 2-Oxobutanoate formate lyase, EC 2.3.1.54
   2-Oxobutanoate + CoA -> Formate + Propanoyl-CoA  (cytosol)
   Genes: CT43_RS02435

3. 2-Methylcitrate Synthase, EC 2.3.3.5
   H2O + Oxaloacetate + Propanoyl-CoA -> 2-methylcitrate(3-) + CoA + H+  (cytosol)
   Genes: CT43_RS11555

4. 2-methylcitrate dehydratase, EC 4.2.1.79
   2-methylcitrate(3-) -> (Z)-but-2-ene-1,2,3-tricarboxylate + H2O  (cytosol)
   Genes: CT43_RS11560

5. 2-Methylisocitrate Dehydratase, EC 4.2.1.99
   (Z)-but-2-ene-1,2,3-tricarboxylate + H2O <-> (2S,3R)-3-hydroxybutane-1,2,3-tricarboxylate  (cytosol)
   Genes: CT43_RS18020

6. methylisocitrate lyase, EC 4.1.3.30
   (2S,3R)-3-hydroxybutane-1,2,3-tricarboxylate <-> Pyruvate + Succinate  (cytosol)
   Genes: CT43_RS11565

7. Phosphate acetyltransferase, EC 2.3.1.8
   phosphate + Propanoyl-CoA -> CoA + Propanoyl phosphate  (cytosol)
   Genes: CT43_RS27365

8. Propionate kinase, EC 2.7.2.1
   ADP + Propanoyl phosphate <-> ATP + Propionate  (cytosol)
   Genes: CT43_RS23435

9. Acetate Coenzyme A Ligase (ADP-Forming), EC 6.2.1.13
   ATP + CoA + Propionate -> ADP + phosphate + Propanoyl-CoA  (cytosol)
   Genes: CT43_RS23565 and unknown gene

Genes: CT43_RS12640, CT43_RS17000, CT43_RS05640, CT43_RS18080, CT43_RS04695, CT43_RS22880, CT43_RS13860, CT43_RS23565, CT43_RS11560, CT43_RS11565, CT43_RS11555, CT43_RS18020, CT43_RS02435, CT43_RS23435, CT43_RS27365

Subsystem: Propanoate metabolism